One subsystem of Lactobacillus plantarum strain L. plantarum A6 (Tjmoutinho/Lactobacillus), a genome-scale metabolic model of Lactiplantibacillus plantarum: 8 reactions and 13 genes.
The model file names no subsystems; reactions are grouped by the subsystem or pathway that their identifiers have in BiGG, VMH, KEGG or MetaCyc, so a group may be only a fragment of its pathway.

reaction | equation | compartment | EC | gene rule | PMID
(S)-2-Methyl-3-oxopropanoyl-CoA:pyruvate carboxyltransferase | Pyruvate + D-methylmalonyl-CoA <-> Oxaloacetate + Propionyl-CoA | cytosol | 2.1.3.1 | 1590_._625_._peg_._2401 | -
Malonyl-CoA:pyruvate carboxytransferase | Pyruvate + Malonyl-CoA <-> Acetyl-CoA + Oxaloacetate | cytosol | 2.1.3.1 | 1590_._625_._peg_._2401 | -
propanoyl-CoA:formate C-propanoyltransferase | CoA + 2-Oxobutyrate <-> Formate + Propionyl-CoA | cytosol | 2.3.1.-, 2.3.1.54 | 1590_._625_._peg_._2889 | -
propanoyl-CoA:phosphate propanoyltransferase | Phosphate + Propionyl-CoA <-> CoA + Propionyl phosphate | cytosol | 2.3.1.-, 2.3.1.222, 2.3.1.8 | 1590_._625_._peg_._793 | -
ATP:propanoate phosphotransferase | ATP + Propionate <-> ADP + Propionyl phosphate | cytosol | 2.7.2.1, 2.7.2.15 | 1590_._625_._peg_._2036 or 1590_._625_._peg_._308 or 1590_._625_._peg_._398 | -
3-oxopropanoate:NADP+ oxidoreductase (CoA-malonylating) | NADP + CoA + 3-Oxopropanoate <-> NADPH + H+ + Malonyl-CoA | cytosol | 1.2.1.-, 1.2.1.18, 1.2.1.75 | 1590_._625_._peg_._2296 | -
Propane-1,3-diol:NAD+ 1-oxidoreductase | NADH + H+ + Propanal <-> NAD + Optal | cytosol | 1.1.1.1, 1.1.1.202 | 1590_._625_._peg_._2717 | -
2-Hydroxybutyrate:NAD+ oxidoreductase | NAD + 2-Hydroxybutyrate <-> NADH + H+ + 2-Oxobutyrate | cytosol | 1.1.1.27 | 1590_._625_._peg_._1062 or 1590_._625_._peg_._1154 or 1590_._625_._peg_._2129 or 1590_._625_._peg_._437 or 1590_._625_._peg_._595 | -

Subsystem: Propanoate metabolism